Cardiolipin Biosynthesis CL(20:4(5Z,8Z,11Z,14Z)/22:6(4Z,7Z,10Z,13Z,16Z,19Z)/18:1(9Z)/18:2(9Z,12Z)) (SMP0343784)

Organism: Mus musculus
Category: Metabolite Pathway / Metabolic

Reactions among these elements:
1. Dihydroxyacetone phosphate + NADH => Glycerol 3-phosphate + NAD; catalysed by Glycerol-3-phosphate dehydrogenase [NAD(+)], cytoplasmic (Gpd1)
2. Arachidonyl-CoA + Glycerol 3-phosphate => Coenzyme A + LysoPA(20:4(5Z,8Z,11Z,14Z)/0:0); catalysed by Glycerol-3-phosphate acyltransferase (Gpam)
3. LysoPA(20:4(5Z,8Z,11Z,14Z)/0:0) + Docosahexaenoyl-CoA => PA(20:4(5Z,8Z,11Z,14Z)/22:6(4Z,7Z,10Z,13Z,16Z,19Z)) + Coenzyme A; catalysed by 1-Acyl-sn-glycerol-3-phosphate acyltransferase epsilon (Agpat5)
4. Cytidine triphosphate + PA(20:4(5Z,8Z,11Z,14Z)/22:6(4Z,7Z,10Z,13Z,16Z,19Z)) => Pyrophosphate + CDP-DG(20:4(5Z,8Z,11Z,14Z)/22:6(4Z,7Z,10Z,13Z,16Z,19Z)); catalysed by Phosphatidate cytidylyltransferase 2 (Cds2)
5. CDP-DG(20:4(5Z,8Z,11Z,14Z)/22:6(4Z,7Z,10Z,13Z,16Z,19Z)) + Glycerol 3-phosphate => PGP(20:4(5Z,8Z,11Z,14Z)/22:6(4Z,7Z,10Z,13Z,16Z,19Z)) + Cytidine monophosphate; catalysed by CDP-diacylglycerol--glycerol-3-phosphate 3-phosphatidyltransferase, mitochondrial (Pgs1)

Proteins:
Glycerol-3-phosphate dehydrogenase [NAD(+)], cytoplasmic (Gpd1, P13707); Glycerol-3-phosphate dehydrogenase [NAD(+)], cytoplasmic (Gpd1, Q5DTS5); 1-Acyl-sn-glycerol-3-phosphate acyltransferase epsilon (Agpat5, Q9D1E8); 1-acyl-sn-glycerol-3-phosphate acyltransferase epsilon (Agpat5, Q8CGN6); Phosphatidate cytidylyltransferase 2 (Cds2, Q99L43); Phosphatidate cytidylyltransferase 2 (Cds2, Q6NSU1); CDP-diacylglycerol--glycerol-3-phosphate 3-phosphatidyltransferase, mitochondrial (Pgs1, Q8BHF7); CDP-diacylglycerol--glycerol-3-phosphate 3-phosphatidyltransferase, mitochondrial (Pgs1, Q8R4R7); Phosphatidylglycerophosphatase and protein-tyrosine phosphatase 1 (Ptpmt1, Q66GT5); Phosphatidylglycerophosphatase and protein-tyrosine phosphatase 1 (Ptpmt1, Q9D622); Glycerol-3-phosphate acyltransferase; Cardiolipin synthase

Genes in the diagram:
Gpam, Crls1

Metabolites:
Arachidonyl-CoA; CDP-DG(18:1(9Z)/18:2(9Z,12Z)); CDP-DG(20:4(5Z,8Z,11Z,14Z)/22:6(4Z,7Z,10Z,13Z,16Z,19Z)); Coenzyme A; Cytidine monophosphate; Cytidine triphosphate; Dihydroxyacetone phosphate; Docosahexaenoyl-CoA; Glycerol 3-phosphate; Hydrogen Ion; LysoPA(20:4(5Z,8Z,11Z,14Z)/0:0); NAD; NADH; PA(20:4(5Z,8Z,11Z,14Z)/22:6(4Z,7Z,10Z,13Z,16Z,19Z)); PG(16:0/16:0); PGP(20:4(5Z,8Z,11Z,14Z)/22:6(4Z,7Z,10Z,13Z,16Z,19Z)); Phosphate; Pyrophosphate; Water

Summary:
Cardiolipin (CL) is an important component of the inner mitochondrial membrane where it constitutes about 20% of the total lipid composition. It is essential for the optimal function of numerous enzymes that are involved in mitochondrial energy metabolism (Wikipedia). Cardiolipin biosynthesis occurs mainly in the mitochondria, but there also exists an alternative synthesis route for CDP-diacylglycerol that takes place in the endoplasmic reticulum. This second route may supplement this pathway. All membrane-localized enzymes are coloured dark green in the image. First, dihydroxyacetone phosphate (or glycerone phosphate) from glycolysis is used by the cytosolic enzyme glycerol-3-phosphate dehydrogenase [NAD(+)] to synthesize sn-glycerol 3-phosphate. Second, the mitochondrial outer membrane enzyme glycerol-3-phosphate acyltransferase esterifies an acyl-group to the sn-1 position of sn-glycerol 3-phosphate to form 1-acyl-sn-glycerol 3-phosphate (lysophosphatidic acid or LPA). Third, the enzyme 1-acyl-sn-glycerol-3-phosphate acyltransferase converts LPA into phosphatidic acid (PA or 1,2-diacyl-sn-glycerol 3-phosphate) by esterifying an acyl-group to the sn-2 position of the glycerol backbone. PA is then transferred to the inner mitochondrial membrane to continue cardiolipin synthesis. Fourth, magnesium-dependent phosphatidate cytidylyltransferase catalyzes the conversion of PA into CDP-diacylglycerol. Fifth, CDP-diacylglycerol--glycerol-3-phosphate 3-phosphatidyltransferase synthesizes phosphatidylglycerophosphate (PGP). Sixth, phosphatidylglycerophosphatase and protein-tyrosine phosphatase dephosphorylates PGP to form phosphatidylglycerol (PG). Last, cardiolipin synthase catalyzes the synthesis of cardiolipin by transferring a phosphatidyl group from a second CDP-diacylglycerol to PG. It requires a divalent metal cation cofactor.

References:
PMID 3027100, PMID 3755721, PMID 3015943, PMID 1721057, PMID 16682971, PMID 16141072